Pathway: Arginine and proline metabolism - Listeria ivanovii subsp. ivanovii WSLC 3010
KEGG pathway lii00330
Organism: Listeria ivanovii subsp. ivanovii WSLC 3010 (Prokaryotes > Bacteria > Bacilli > Listeria)
Projected from a reference pathway through KEGG orthologs, so not all of it need apply to this organism.
Class: Metabolism > Amino acid metabolism

Proline biosynthesis, glutamate => proline (module M00015, complete in this genome)
Step 1: L-Glutamate => L-Glutamyl 5-phosphate. ATP + L-Glutamate <=> ADP + L-Glutamyl 5-phosphate (R00239, EC 2.7.2.11). Catalysed by glutamate 5-kinase: JL52_06420.
Step 2: L-Glutamyl 5-phosphate => L-Glutamate 5-semialdehyde. L-Glutamate 5-semialdehyde + Orthophosphate + NADP+ <=> L-Glutamyl 5-phosphate + NADPH + H+ (R03313, EC 1.2.1.41). Catalysed by glutamate-5-semialdehyde dehydrogenase: proA (JL52_06415).
Step 3: L-Glutamate 5-semialdehyde <=> (S)-1-Pyrroline-5-carboxylate. L-Glutamate 5-semialdehyde <=> (S)-1-Pyrroline-5-carboxylate + H2O (R03314). Non-enzymatic.
Step 4: (S)-1-Pyrroline-5-carboxylate <=> L-Proline. L-Proline + NADP+ <=> (S)-1-Pyrroline-5-carboxylate + NADPH + H+ (R01251, EC 1.5.1.2). Catalysed by pyrroline-5-carboxylate reductase: JL52_01980, JL52_07045.

Further reactions
- (S)-1-Pyrroline-5-carboxylate <=> L-Proline. L-Proline + NAD+ <=> (S)-1-Pyrroline-5-carboxylate + NADH + H+ (R01248, EC 1.5.1.2). Catalysed by pyrroline-5-carboxylate reductase: JL52_01980, JL52_07045.
- 4-Guanidinobutanamide => 4-Guanidinobutanoate. 4-Guanidinobutanamide + H2O <=> 4-Guanidinobutanoate + Ammonia (R03180, EC 3.5.1.4). Catalysed by amidase: JL52_02070, JL52_13275.
- Agmatine => N-Carbamoylputrescine. Agmatine + H2O <=> N-Carbamoylputrescine + Ammonia (R01416, EC 3.5.3.12). Catalysed by agmatine deiminase: JL52_00430, JL52_00440.
- Putrescine => N-Acetylputrescine. Acetyl-CoA + Putrescine <=> CoA + N-Acetylputrescine (R01154, EC 2.3.1.57). Catalysed by diamine N-acetyltransferase: JL52_00295, JL52_12205.
- Creatinine <=> Creatine. Creatinine + H2O <=> Creatine (R01884, EC 3.5.2.10). Catalysed by creatinine amidohydrolase: JL52_13495.
- L-1-Pyrroline-3-hydroxy-5-carboxylate => Hydroxyproline. Hydroxyproline + NAD+ <=> L-1-Pyrroline-3-hydroxy-5-carboxylate + NADH + H+ (R03291, EC 1.5.1.2). Catalysed by pyrroline-5-carboxylate reductase: JL52_01980, JL52_07045.
- L-1-Pyrroline-3-hydroxy-5-carboxylate => Hydroxyproline. Hydroxyproline + NADP+ <=> L-1-Pyrroline-3-hydroxy-5-carboxylate + NADPH + H+ (R03293, EC 1.5.1.2). Catalysed by pyrroline-5-carboxylate reductase: JL52_01980, JL52_07045.
- L-erythro-4-Hydroxyglutamate => (4R)-4-Hydroxy-2-oxoglutarate. L-erythro-4-Hydroxyglutamate + 2-Oxoglutarate <=> (4R)-4-Hydroxy-2-oxoglutarate + L-Glutamate (R05052, EC 2.6.1.1). Catalysed by aspartate aminotransferase: JL52_09900.
- L-erythro-4-Hydroxyglutamate => (4R)-4-Hydroxy-2-oxoglutarate. D-Aspartate + (4R)-4-Hydroxy-2-oxoglutarate <=> Oxaloacetate + L-erythro-4-Hydroxyglutamate (R05053, EC 2.6.1.21). Catalysed by D-alanine transaminase: JL52_08300.

Modules complete in this genome
- Proline biosynthesis, glutamate => proline (M00015)
